A KEGG organism pathway
Organism: Shewanella sp. FDAARGOS_354 (Prokaryotes > Bacteria > other Gammaproteobacteria > Shewanella)
Projected from a reference pathway through KEGG orthologs, so not all of it need apply to this organism.

## Reaction sequence 1
1) ADP => dADP. dADP + Thioredoxin disulfide + H2O <=> Thioredoxin + ADP (R02017, EC 1.17.4.1). Catalysed by ribonucleoside-diphosphate reductase alpha chain: CEQ32_04920; ribonucleoside-diphosphate reductase beta chain: CEQ32_04925.
2) dADP <=> dATP. ATP + dADP <=> ADP + dATP (R01137, EC 2.7.4.6). Catalysed by nucleoside-diphosphate kinase: CEQ32_03765.
3) New starting compound: GDP => dGDP. dGDP + Thioredoxin disulfide + H2O <=> GDP + Thioredoxin (R02019, EC 1.17.4.1). Catalysed by ribonucleoside-diphosphate reductase alpha chain: CEQ32_04920; ribonucleoside-diphosphate reductase beta chain: CEQ32_04925.
4) dGDP <=> dGTP. ATP + dGDP <=> ADP + dGTP (R01857, EC 2.7.4.6). Catalysed by nucleoside-diphosphate kinase: CEQ32_03765.
5) New starting compound: CDP => dCDP. dCDP + Thioredoxin disulfide + H2O <=> Thioredoxin + CDP (R02024, EC 1.17.4.1). Catalysed by ribonucleoside-diphosphate reductase alpha chain: CEQ32_04920; ribonucleoside-diphosphate reductase beta chain: CEQ32_04925.
6) dCDP <=> dCTP. ATP + dCDP <=> ADP + dCTP (R02326, EC 2.7.4.6). Catalysed by nucleoside-diphosphate kinase: CEQ32_03765.
7) New starting compound: UDP <=> dUDP. dUDP + Thioredoxin disulfide + H2O <=> Thioredoxin + UDP (R02018, EC 1.17.4.1). Catalysed by ribonucleoside-diphosphate reductase alpha chain: CEQ32_04920; ribonucleoside-diphosphate reductase beta chain: CEQ32_04925.
8) dUDP <=> dUTP. ATP + dUDP <=> ADP + dUTP (R02331, EC 2.7.4.6). Catalysed by nucleoside-diphosphate kinase: CEQ32_03765.

## Reaction sequence 2
1) UDP <=> dUDP. Reaction R02018 (CEQ32_04920, CEQ32_04925), as in step 7 of reaction sequence 1.
2) dUDP <=> dUTP. Reaction R02331 (CEQ32_03765), as in step 8 of reaction sequence 1.
3) dUTP => dUMP. dUTP + H2O <=> dUMP + Diphosphate (R02100, EC 3.6.1.23). Catalysed by dUTP diphosphatase: CEQ32_18520.
4) dUMP => dTMP. dUMP + 5,10-Methylenetetrahydrofolate <=> Dihydrofolate + dTMP (R02101, EC 2.1.1.45). Catalysed by thymidylate synthase: CEQ32_09290.
5) dTMP => dTDP. ATP + dTMP <=> ADP + dTDP (R02094, EC 2.7.4.9). Catalysed by dTMP kinase: CEQ32_03110.
6) dTDP <=> dTTP. ATP + dTDP <=> ADP + dTTP (R02093, EC 2.7.4.6). Catalysed by nucleoside-diphosphate kinase: CEQ32_03765.

## Reaction sequence 3
1) IMP => Xanthosine 5'-phosphate. IMP + NAD+ + H2O <=> Xanthosine 5'-phosphate + NADH + H+ (R01130, EC 1.1.1.205). Catalysed by IMP dehydrogenase: CEQ32_22540.
2) Xanthosine 5'-phosphate => GMP. ATP + Xanthosine 5'-phosphate + Ammonia <=> AMP + Diphosphate + GMP (R01230, EC 6.3.5.2). Catalysed by GMP synthase (glutamine-hydrolysing): CEQ32_22545. Alternatively: ATP + Xanthosine 5'-phosphate + L-Glutamine + H2O <=> AMP + Diphosphate + GMP + L-Glutamate (R01231, EC 6.3.5.2). Catalysed by GMP synthase (glutamine-hydrolysing): CEQ32_22545.
3) GMP <=> GDP. ATP + GMP <=> ADP + GDP (R00332, EC 2.7.4.8). Catalysed by guanylate kinase: CEQ32_14225.
4) GDP <=> GTP. ATP + GDP <=> ADP + GTP (R00330, EC 2.7.4.6). Catalysed by nucleoside-diphosphate kinase: CEQ32_03765.

## Reaction sequence 4
1) UMP <=> UDP. ATP + UMP <=> ADP + UDP (R00158, EC 2.7.4.22). Catalysed by uridylate kinase: CEQ32_08030.
2) UDP <=> UTP. ATP + UDP <=> ADP + UTP (R00156, EC 2.7.4.6). Catalysed by nucleoside-diphosphate kinase: CEQ32_03765.
3) UTP => CTP. ATP + UTP + Ammonia <=> ADP + Orthophosphate + CTP (R00571, EC 6.3.4.2). Catalysed by CTP synthase: pyrG (CEQ32_21865). Alternatively: ATP + UTP + L-Glutamine + H2O <=> ADP + Orthophosphate + CTP + L-Glutamate (R00573, EC 6.3.4.2). Catalysed by CTP synthase: pyrG.
4) CTP <=> CDP. ATP + CDP <=> ADP + CTP (R00570, EC 2.7.4.6). Catalysed by nucleoside-diphosphate kinase: CEQ32_03765.

## Reaction sequence 5
1) IMP => N6-(1,2-Dicarboxyethyl)-AMP. GTP + IMP + L-Aspartate <=> GDP + Orthophosphate + N6-(1,2-Dicarboxyethyl)-AMP (R01135, EC 6.3.4.4). Catalysed by adenylosuccinate synthase: CEQ32_09635, CEQ32_19900.
2) N6-(1,2-Dicarboxyethyl)-AMP => AMP. N6-(1,2-Dicarboxyethyl)-AMP <=> Fumarate + AMP (R01083, EC 4.3.2.2). Catalysed by adenylosuccinate lyase: CEQ32_03000.
3) AMP <=> ADP. ATP + AMP <=> 2 ADP (R00127, EC 2.7.4.3). Catalysed by adenylate kinase: CEQ32_06195.
4) ADP <=> ATP. ATP + NDP <=> ADP + Nucleoside triphosphate (R00331, EC 2.7.4.6). Catalysed by nucleoside-diphosphate kinase: CEQ32_03765.

## Reaction sequence 6 (genes listed for only part of it)
1) AMP => IMP. Reaction R00181. No gene is listed for this step.
2) IMP => Inosine. IMP + H2O <=> Inosine + Orthophosphate (R01126, EC 3.1.3.5, 3.1.3.-). Catalysed by 5'-nucleotidase: CEQ32_22485; 5'-nucleotidase: CEQ32_02630; 5'/3'-nucleotidase: CEQ32_21895; 5'-nucleotidase / UDP-sugar diphosphatase: ushA (CEQ32_06275); GMP/IMP 5'-nucleotidase: CEQ32_17035.
3) From the substrate of step 1: AMP => Adenosine. AMP + H2O <=> Adenosine + Orthophosphate (R00183, EC 3.1.3.5). Catalysed by 5'-nucleotidase: CEQ32_22485; 5'-nucleotidase: CEQ32_02630; 5'/3'-nucleotidase: CEQ32_21895; 5'-nucleotidase / UDP-sugar diphosphatase: ushA.
4) Adenosine => Inosine. Adenosine + H2O <=> Inosine + Ammonia (R01560, EC 3.5.4.4). Catalysed by adenosine deaminase: CEQ32_16070; purine-nucleoside/S-methyl-5'-thioadenosine phosphorylase / adenosine deaminase: pgeF (CEQ32_21315).
5) Inosine <=> Hypoxanthine. Inosine + Orthophosphate <=> Hypoxanthine + alpha-D-Ribose 1-phosphate (R01863, EC 2.4.2.1). Catalysed by purine-nucleoside phosphorylase: deoD (CEQ32_02865), deoD (CEQ32_09810); purine-nucleoside/S-methyl-5'-thioadenosine phosphorylase / adenosine deaminase: pgeF; purine/pyrimidine-nucleoside phosphorylase: CEQ32_17770.
6) Hypoxanthine => Xanthine. Reaction R01768 or R01769. No gene is listed for this step.
7) Xanthine => Urate. Reaction R02103 or R02107. No gene is listed for this step.

## Reaction sequence 7 (genes listed for only part of it)
1) GMP => Guanosine. GMP + H2O <=> Guanosine + Orthophosphate (R01227, EC 3.1.3.5, 3.1.3.-). Catalysed by 5'-nucleotidase: CEQ32_22485; 5'-nucleotidase: CEQ32_02630; 5'/3'-nucleotidase: CEQ32_21895; 5'-nucleotidase / UDP-sugar diphosphatase: ushA; GMP/IMP 5'-nucleotidase: CEQ32_17035.
2) Guanosine <=> Guanine. Guanosine + Orthophosphate <=> Guanine + alpha-D-Ribose 1-phosphate (R02147, EC 2.4.2.1). Catalysed by purine-nucleoside phosphorylase: deoD; purine-nucleoside/S-methyl-5'-thioadenosine phosphorylase / adenosine deaminase: pgeF; purine/pyrimidine-nucleoside phosphorylase: CEQ32_17770.
3) Guanine => Xanthine. Reaction R01676. No gene is listed for this step.
4) Xanthine => Urate. Reaction R02103 or R02107. No gene is listed for this step.

## Further reactions
* AMP => Adenine. AMP + H2O <=> Adenine + D-Ribose 5-phosphate (R00182, EC 3.2.2.4). Catalysed by pyrimidine/purine-5'-nucleotide nucleosidase: CEQ32_08415.
* Adenine <=> AMP. AMP + Diphosphate <=> Adenine + 5-Phospho-alpha-D-ribose 1-diphosphate (R00190, EC 2.4.2.7). Catalysed by adenine phosphoribosyltransferase: CEQ32_06225.
* Hypoxanthine => IMP. IMP + Diphosphate <=> Hypoxanthine + 5-Phospho-alpha-D-ribose 1-diphosphate (R01132, EC 2.4.2.8). Catalysed by hypoxanthine phosphoribosyltransferase: hpt (CEQ32_20445).
* dGTP => Deoxyguanosine. dGTP + H2O <=> Deoxyguanosine + Triphosphate (R01856, EC 3.1.5.1). Catalysed by dGTPase: CEQ32_05240.
* dGMP => Deoxyguanosine. dGMP + H2O <=> Deoxyguanosine + Orthophosphate (R01968, EC 3.1.3.5, 3.1.3.89). Catalysed by 5'-nucleotidase: CEQ32_22485; 5'-nucleotidase: CEQ32_02630; 5'/3'-nucleotidase: CEQ32_21895; 5'-deoxynucleotidase: CEQ32_05235; 5'-nucleotidase / UDP-sugar diphosphatase: ushA.
* Deoxyguanosine <=> Guanine. Deoxyguanosine + Orthophosphate <=> Guanine + 2-Deoxy-D-ribose 1-phosphate (R01969, EC 2.4.2.1). Catalysed by purine-nucleoside phosphorylase: deoD.
* Guanine => GMP. GMP + Diphosphate <=> Guanine + 5-Phospho-alpha-D-ribose 1-diphosphate (R01229, EC 2.4.2.8). Catalysed by hypoxanthine phosphoribosyltransferase: hpt.
* dGMP <=> dGDP. ATP + dGMP <=> ADP + dGDP (R02090, EC 2.7.4.8). Catalysed by guanylate kinase: CEQ32_14225.
* CMP => Cytosine. CMP + H2O <=> Cytosine + D-Ribose 5-phosphate (R00510, EC 3.2.2.10). Catalysed by pyrimidine/purine-5'-nucleotide nucleosidase: CEQ32_08415.
* Cytosine => Uracil. Cytosine + H2O <=> Uracil + Ammonia (R00974, EC 3.5.4.1). Catalysed by cytosine/creatinine deaminase: CEQ32_09000.
* Uracil => UMP. UMP + Diphosphate <=> Uracil + 5-Phospho-alpha-D-ribose 1-diphosphate (R00966, EC 2.4.2.9). Catalysed by uracil phosphoribosyltransferase: CEQ32_02645.
* UMP => Uridine. UMP + H2O <=> Uridine + Orthophosphate (R00963, EC 3.1.3.5, 3.1.3.-). Catalysed by 5'-nucleotidase: CEQ32_22485; 5'-nucleotidase: CEQ32_02630; 5'/3'-nucleotidase: CEQ32_21895; pyrimidine 5'-nucleotidase: CEQ32_14145; 5'-nucleotidase / UDP-sugar diphosphatase: ushA.
* Uridine => UMP. ATP + Uridine <=> ADP + UMP (R00964, EC 2.7.1.48). Catalysed by uridine kinase: CEQ32_03090.
* UMP => Uracil. UMP + H2O <=> Uracil + D-Ribose 5-phosphate (R12955, EC 3.2.2.10). Catalysed by pyrimidine/purine-5'-nucleotide nucleosidase: CEQ32_08415.
* Uridine => UMP. GTP + Uridine <=> GDP + UMP (R00968, EC 2.7.1.48). Catalysed by uridine kinase: CEQ32_03090.
* Uridine => Uracil. Uridine + H2O <=> Uracil + D-Ribose (R01080, EC 3.2.2.3, 3.2.2.8). Catalysed by pyrimidine-specific ribonucleoside hydrolase: CEQ32_12400.
* Uridine <=> Uracil. Uridine + Orthophosphate <=> Uracil + alpha-D-Ribose 1-phosphate (R01876, EC 2.4.2.2, 2.4.2.3). Catalysed by uridine phosphorylase: CEQ32_19080; purine/pyrimidine-nucleoside phosphorylase: CEQ32_17770.
* CMP => Cytidine. CMP + H2O <=> Cytidine + Orthophosphate (R00511, EC 3.1.3.5, 3.1.3.-). Catalysed by 5'-nucleotidase: CEQ32_22485; 5'-nucleotidase: CEQ32_02630; 5'/3'-nucleotidase: CEQ32_21895; pyrimidine 5'-nucleotidase: CEQ32_14145; 5'-nucleotidase / UDP-sugar diphosphatase: ushA.
* Cytidine => CMP. ATP + Cytidine <=> ADP + CMP (R00513, EC 2.7.1.48). Catalysed by uridine kinase: CEQ32_03090.
* CMP <=> CDP. ATP + CMP <=> ADP + CDP (R00512, EC 2.7.4.25). Catalysed by CMP/dCMP kinase: CEQ32_04870.
* Cytidine => CMP. GTP + Cytidine <=> GDP + CMP (R00517, EC 2.7.1.48). Catalysed by uridine kinase: CEQ32_03090.
* Cytidine => Uridine. Cytidine + H2O <=> Uridine + Ammonia (R01878, EC 3.5.4.5). Catalysed by cytidine deaminase: CEQ32_02485.
* Cytidine => Cytosine. Cytidine + H2O <=> Cytosine + D-Ribose (R02137, EC 3.2.2.8). Catalysed by pyrimidine-specific ribonucleoside hydrolase: CEQ32_12400.
* Cytidine <=> Cytosine. Cytidine + Orthophosphate <=> Cytosine + alpha-D-Ribose 1-phosphate (R02296, EC 2.4.2.2). Catalysed by purine/pyrimidine-nucleoside phosphorylase: CEQ32_17770.
* dUMP => dUDP. ATP + dUMP <=> ADP + dUDP (R02098, EC 2.7.4.9). Catalysed by dTMP kinase: CEQ32_03110.
* dUMP => Deoxyuridine. dUMP + H2O <=> Deoxyuridine + Orthophosphate (R02102, EC 3.1.3.5, 3.1.3.89, 3.1.3.-). Catalysed by 5'-nucleotidase: CEQ32_22485; 5'-nucleotidase: CEQ32_02630; 5'/3'-nucleotidase: CEQ32_21895; 5'-deoxynucleotidase: CEQ32_05235; pyrimidine 5'-nucleotidase: CEQ32_14145; 5'-nucleotidase / UDP-sugar diphosphatase: ushA.
* Deoxyuridine => dUMP. ATP + Deoxyuridine <=> ADP + dUMP (R02099, EC 2.7.1.21). Catalysed by thymidine kinase: CEQ32_01035.
* dCMP => Deoxycytidine. dCMP + H2O <=> Deoxycytidine + Orthophosphate (R01664, EC 3.1.3.5, 3.1.3.89, 3.1.3.-). Catalysed by 5'-nucleotidase: CEQ32_22485; 5'-nucleotidase: CEQ32_02630; 5'/3'-nucleotidase: CEQ32_21895; 5'-deoxynucleotidase: CEQ32_05235; pyrimidine 5'-nucleotidase: CEQ32_14145; 5'-nucleotidase / UDP-sugar diphosphatase: ushA.
* dCMP <=> dCDP. ATP + dCMP <=> ADP + dCDP (R01665, EC 2.7.4.25). Catalysed by CMP/dCMP kinase: CEQ32_04870.
* Deoxycytidine => Deoxyuridine. Deoxycytidine + H2O <=> Deoxyuridine + Ammonia (R02485, EC 3.5.4.5). Catalysed by cytidine deaminase: CEQ32_02485.
* dCTP => dUTP. dCTP + H2O <=> dUTP + Ammonia (R02325, EC 3.5.4.13). Catalysed by dCTP deaminase: CEQ32_03095.
* dTMP => Thymidine. dTMP + H2O <=> Thymidine + Orthophosphate (R01569, EC 3.1.3.5, 3.1.3.89, 3.1.3.-). Catalysed by 5'-nucleotidase: CEQ32_22485; 5'-nucleotidase: CEQ32_02630; 5'/3'-nucleotidase: CEQ32_21895; 5'-deoxynucleotidase: CEQ32_05235; pyrimidine 5'-nucleotidase: CEQ32_14145; 5'-nucleotidase / UDP-sugar diphosphatase: ushA.
* Thymidine => dTMP. ATP + Thymidine <=> ADP + dTMP (R01567, EC 2.7.1.21). Catalysed by thymidine kinase: CEQ32_01035.
* dTMP => Thymine. dTMP + H2O <=> Thymine + 2-Deoxy-D-ribose 1-phosphate (R12956, EC 3.2.2.10). Catalysed by pyrimidine/purine-5'-nucleotide nucleosidase: CEQ32_08415.
* Thymidine <=> Thymine. Thymidine + Orthophosphate <=> Thymine + 2-Deoxy-D-ribose 1-phosphate (R01570, EC 2.4.2.2, 2.4.2.4). Catalysed by thymidine phosphorylase: deoA (CEQ32_09820); purine/pyrimidine-nucleoside phosphorylase: CEQ32_17770.
* dTTP => dTMP. dTTP + H2O <=> dTMP + Diphosphate (R11323, EC 3.6.1.9, 3.6.1.-). Catalysed by nucleoside triphosphate diphosphatase: CEQ32_21860; nucleoside triphosphate pyrophosphatase: CEQ32_19245.
* Inosine <=> IMP. ATP + Inosine <=> ADP + IMP (R01131, EC 2.7.1.73). Catalysed by inosine kinase: CEQ32_06185.
* Adenosine <=> Adenine. Adenosine + Orthophosphate <=> Adenine + alpha-D-Ribose 1-phosphate (R01561, EC 2.4.2.1). Catalysed by purine-nucleoside phosphorylase: deoD; purine-nucleoside/S-methyl-5'-thioadenosine phosphorylase / adenosine deaminase: pgeF; purine/pyrimidine-nucleoside phosphorylase: CEQ32_17770.
* Xanthine => Xanthosine 5'-phosphate. Xanthosine 5'-phosphate + Diphosphate <=> Xanthine + 5-Phospho-alpha-D-ribose 1-diphosphate (R02142, EC 2.4.2.8). Catalysed by hypoxanthine phosphoribosyltransferase: hpt.
* Xanthosine 5'-phosphate => Xanthosine. Xanthosine 5'-phosphate + H2O <=> Xanthosine + Orthophosphate (R02719, EC 3.1.3.5). Catalysed by 5'-nucleotidase: CEQ32_22485; 5'-nucleotidase: CEQ32_02630; 5'/3'-nucleotidase: CEQ32_21895; 5'-nucleotidase / UDP-sugar diphosphatase: ushA.
* Xanthosine <=> Xanthine. Xanthosine + Orthophosphate <=> Xanthine + alpha-D-Ribose 1-phosphate (R02297, EC 2.4.2.1). Catalysed by purine-nucleoside phosphorylase: deoD; purine/pyrimidine-nucleoside phosphorylase: CEQ32_17770.
* ATP => AMP. ATP + H2O <=> AMP + Diphosphate (R00087, EC 3.6.1.9). Catalysed by nucleoside triphosphate diphosphatase: CEQ32_21860.
* ATP => dATP. ATP + Formate <=> dATP + CO2 + H2O (R11634, EC 1.1.98.6). Catalysed by ribonucleoside-triphosphate reductase (formate): CEQ32_02320.
* GTP => GMP. GTP + H2O <=> GMP + Diphosphate (R00426, EC 3.6.1.9). Catalysed by nucleoside triphosphate diphosphatase: CEQ32_21860.
* GTP => dGTP. GTP + Formate <=> dGTP + CO2 + H2O (R11633, EC 1.1.98.6). Catalysed by ribonucleoside-triphosphate reductase (formate): CEQ32_02320.
* UTP => UMP. UTP + H2O <=> UMP + Diphosphate (R00662, EC 3.6.1.9, 3.6.1.-). Catalysed by nucleoside triphosphate diphosphatase: CEQ32_21860; nucleoside triphosphate pyrophosphatase: CEQ32_19245; UTP pyrophosphatase: CEQ32_02295.
* UTP => dUTP. UTP + Formate <=> dUTP + CO2 + H2O (R11635, EC 1.1.98.6). Catalysed by ribonucleoside-triphosphate reductase (formate): CEQ32_02320.
* CTP => CMP. CTP + H2O <=> CMP + Diphosphate (R00515, EC 3.6.1.9, 3.6.1.-). Catalysed by nucleoside triphosphate diphosphatase: CEQ32_21860; nucleoside triphosphate pyrophosphatase: CEQ32_19245.
* CTP => dCTP. CTP + Formate <=> dCTP + CO2 + H2O (R11636, EC 1.1.98.6). Catalysed by ribonucleoside-triphosphate reductase (formate): CEQ32_02320.
* Guanosine <=> GMP. ATP + Guanosine <=> ADP + GMP (R01228, EC 2.7.1.73). Catalysed by inosine kinase: CEQ32_06185.
* XTP => Xanthosine 5'-phosphate. XTP + H2O <=> Xanthosine 5'-phosphate + Diphosphate (R02720, EC 3.6.1.66). Catalysed by XTP/dITP diphosphohydrolase: rdgB (CEQ32_22310).
* dIDP <=> dITP. ATP + dIDP <=> ADP + dITP (R03530, EC 2.7.4.6). Catalysed by nucleoside-diphosphate kinase: CEQ32_03765.
* dITP => 2'-Deoxyinosine 5'-phosphate. dITP + H2O <=> 2'-Deoxyinosine 5'-phosphate + Diphosphate (R03531, EC 3.6.1.66). Catalysed by XTP/dITP diphosphohydrolase: rdgB.
* 2'-Deoxyinosine 5'-phosphate => Deoxyinosine. 2'-Deoxyinosine 5'-phosphate + H2O <=> Deoxyinosine + Orthophosphate (R12958, EC 3.1.3.5, 3.1.3.89). Catalysed by 5'-nucleotidase: CEQ32_22485; 5'-nucleotidase: CEQ32_02630; 5'/3'-nucleotidase: CEQ32_21895; 5'-deoxynucleotidase: CEQ32_05235; 5'-nucleotidase / UDP-sugar diphosphatase: ushA.
* Deoxyinosine <=> Hypoxanthine. Deoxyinosine + Orthophosphate <=> Hypoxanthine + 2-Deoxy-D-ribose 1-phosphate (R02748, EC 2.4.2.1). Catalysed by purine-nucleoside phosphorylase: deoD.
* XTP => XDP. XTP + H2O <=> XDP + Orthophosphate (R12589, EC 3.6.1.73). Catalysed by inosine/xanthosine triphosphatase: CEQ32_11880.
* ITP => IDP. ITP + H2O <=> IDP + Orthophosphate (R00719, EC 3.6.1.73). Catalysed by inosine/xanthosine triphosphatase: CEQ32_11880.
* IDP <=> ITP. ATP + IDP <=> ADP + ITP (R00722, EC 2.7.4.6). Catalysed by nucleoside-diphosphate kinase: CEQ32_03765.
* dAMP <=> dADP. ATP + dAMP <=> ADP + dADP (R01547, EC 2.7.4.3). Catalysed by adenylate kinase: CEQ32_06195.
* dAMP => Deoxyadenosine. dAMP + H2O <=> Deoxyadenosine + Orthophosphate (R02088, EC 3.1.3.5, 3.1.3.89). Catalysed by 5'-nucleotidase: CEQ32_22485; 5'-nucleotidase: CEQ32_02630; 5'/3'-nucleotidase: CEQ32_21895; 5'-deoxynucleotidase: CEQ32_05235; 5'-nucleotidase / UDP-sugar diphosphatase: ushA.
* Deoxyadenosine => Deoxyinosine. Deoxyadenosine + H2O <=> Deoxyinosine + Ammonia (R02556, EC 3.5.4.4). Catalysed by adenosine deaminase: CEQ32_16070.
* Deoxyadenosine <=> Adenine. Deoxyadenosine + Orthophosphate <=> Adenine + 2-Deoxy-D-ribose 1-phosphate (R02557, EC 2.4.2.1). Catalysed by purine-nucleoside phosphorylase: deoD.

Name of this pathway: Nucleotide metabolism - Shewanella sp. FDAARGOS_354
KEGG pathway shf01232
Class: Pathway map

## Modules complete in this genome
* Adenine ribonucleotide biosynthesis, IMP => ADP,ATP (M00049)
* Guanine ribonucleotide biosynthesis, IMP => GDP,GTP (M00050)
* Pyrimidine ribonucleotide biosynthesis, UMP => UDP/UTP,CDP/CTP (M00052)
* Deoxyribonucleotide biosynthesis, ADP/GDP/CDP/UDP => dATP/dGTP/dCTP/dUTP (M00053)
* Pyrimidine deoxyribonucleotide biosynthesis, UDP => dTTP (M00938)
